One subsystem of AGORA2 Streptococcus mutans ST6, a genome-scale metabolic model of Streptococcus mutans ST6, version 2.01: 19 reactions and 19 genes.

reaction | equation | compartment | EC | gene rule | PMID
acetylglutamate kinase | N-acetyl-L-glutamate(2-) + ATP → N-acetyl-L-gamma-glutamyl phosphate(3-) + ADP | cytosol | 2.7.2.8 | 857117.3.334_19_1.peg | -
N-acetylornithine carbamoyltransferase | N(2)-acetyl-L-ornithine + Carbamoyl phosphate → N-Acetyl-L-citrulline + phosphate | cytosol | 2.1.3.9 | SMU85_RS04075 or WP_002298146.1 | -
acetylornithine transaminase | N(2)-acetyl-L-ornithine + 2-Oxoglutarate ⇌ 2-acetamido-5-oxopentanoate + L-glutamate | cytosol | 2.6.1.11 | 857117.3.335_7.peg | -
glutamate 5-kinase | ATP + L-glutamate → ADP + L-Glutamate 5-phosphate | cytosol | 2.7.2.11 | 857117.3.1800.peg | -
Glutamate-5-semialdehyde dehydrogenase, reversible | L-Glutamate 5-phosphate + H+ + NADPH ⇌ L-Glutamate 5-semialdehyde + NADP+ + phosphate | cytosol | 1.2.1.41 | 857117.3.1801.peg | -
Adenosylmethionine Decarboxylase | S-Adenosyl-L-methionine + H+ → S-Adenosylmethioninamine + CO2 | cytosol | 4.1.1.50 | - | -
amidase | 4-Guanidinobutanamide + H2O → 4-Guanidinobutanoate + Ammonium | cytosol | 3.5.1.4 | SMU85_RS03920 | -
L-Arginine:glycine amidinotransferase | 4-Aminobutanoate + L-arginine ⇌ 4-Guanidinobutanoate + Ornithine | cytosol | - | SMU85_RS08735 | -
amidase | H2O + 2-Phenylacetamide → Ammonium + phenylacetate | cytosol | 3.5.1.4 | SMU85_RS03920 | -
amidase | Acetamide + H2O → Acetate + Ammonium | cytosol | 3.5.1.4 | SMU85_RS03920 | -
amidase | Acrylamide + H2O → acrylate + Ammonium | cytosol | 3.5.1.4 | SMU85_RS03920 | -
L-Erythro-4-Hydroxyglutamate:2-Oxoglutarate Aminotransferase | 2-Oxoglutarate + erythro-4-hydroxy-L-glutamate(1-) → 4-hydroxy-2-oxoglutarate(2-) + L-glutamate | cytosol | 2.6.1.1 | SMU85_RS01640 or SMU85_RS05050 or SMU85_RS07525 or WP_002263716.1 | -
gamma-glutamyl-gamma aminobutyric acid dehydrogenase | gamma-glutamyl-gamma-butyraldehyde + H2O + NADP+ ⇌ gamma-glutamyl-gamma aminobutyric acid + 2 H+ + NADPH | cytosol | 1.2.1.- | SMU85_RS04430 or I6L88_RS04405 | -
Gamma-glutamyl-gamma aminobutyric acid dehydrogenase, NAD | gamma-glutamyl-gamma-butyraldehyde + H2O + NAD+ ⇌ gamma-glutamyl-gamma aminobutyric acid + 2 H+ + NADH | cytosol | 1.2.1.- | SMU85_RS04430 or I6L88_RS04405 | -
methylthioadenosine nucleosidase | 5-Methylthioadenosine + H2O → 5-Methylthio-D-ribose + Adenine | cytosol | 3.2.2.16 | SMU85_RS05450 and SMU85_RS05450 | -
L-ProlineNADP+ 5-oxidoreductase | NADP+ + L-proline ⇌ 1-Pyrroline-5-carboxylate + 2 H+ + NADPH | cytosol | 1.5.1.2 | WP_002263447.1 or SMU85_RS01430 | -
L-ProlineNAD+ 5-Oxidoreductase | NAD+ + L-proline → 1-Pyrroline-5-carboxylate + 2 H+ + NADH | cytosol | 1.5.1.2, 1.5.99.8 | SMU85_RS01430 or WP_002263447.1 | -
Spermidine:putrescine 4-aminobutyltransferase | Putrescine + Spermidine ⇌ trimethylenediaminium + Homospermidine | cytosol | - | WP_002265957.1 or SMU85_RS06445 | -
Putrescine:putrescine 4-aminobutyltransferase (ammonia-forming) | 2 Putrescine ⇌ Homospermidine + Ammonium | cytosol | - | WP_002265957.1 or SMU85_RS06445 | -

Subsystem: Arginine and proline metabolism